Citric acid cycle in Eubacterium siraeum 70/3
Subsystem of AGORA 1.03 Eubacterium siraeum 70/3, a genome-scale metabolic model of Eubacterium siraeum 70/3. It holds 16 reactions and 9 genes.

1. Aconitase (ACONT), EC 4.2.1.3
   Citrate <-> Isocitrate  (cytosol)
   Genes: 657319.3.peg.1860

2. aconitase (half-reaction B, Isocitrate hydro-lyase) (ACONTb), EC 4.2.1.3
   cis-Aconitate + H2O <-> Isocitrate  (cytosol)
   Genes: 657319.3.peg.1860

3. Isocitrate Dehydrogenase (NADP) (ICDHy)
   Isocitrate + NADP+ -> 2-Oxoglutarate + CO2 + NADPH  (cytosol)
   Genes: 657319.3.peg.1861

4. 2-oxoglutarate synthase (rev) (OOR2r)
   CO2 + Reduced ferredoxin + Succinyl-CoA <-> 2-Oxoglutarate + CoA + Oxidized ferredoxin + H+  (cytosol)
   Genes: 657319.3.peg.734 and 657319.3.peg.735 and 657319.3.peg.736 and 657319.3.peg.737

5. aconitase (half-reaction A, Citrate hydro-lyase) (ACONTa), EC 4.2.1.3
   Citrate <-> cis-Aconitate + H2O  (cytosol)
   Genes: 657319.3.peg.1860

6. Oxaloacetate synthase, reversible (OAASr)
   Citrate + CoA + H+ <-> Acetyl-CoA + H2O + Oxaloacetate  (cytosol)
   Genes: 657319.3.peg.276

7. Malate Dehydrogenase (MDH), EC 1.1.1.299, 1.1.1.37
   (S)-malate(2-) + NAD+ <-> H+ + NADH + Oxaloacetate  (cytosol)

8. phosphoenolpyruvate carboxykinase (PPCKr)
   ATP + Oxaloacetate <-> ADP + CO2 + Phosphoenolpyruvate  (cytosol)

9. succinate dehyrdogenase (SUCD4)
   FADH2 + Ubiquinone-8 <-> FAD + Ubiquinol-8  (cytosol)

10. fumarate reductase (FRD2)
   Fumarate + Menaquinol 8 -> Menaquinone 8 + Succinate  (cytosol)

11. succinate dehydrogenase (SUCD1), EC 1.3.5.1
   FAD + Succinate <-> FADH2 + Fumarate  (cytosol)

12. fumarate reductase (FRD3), EC 1.3.99.1
   2-Demethylmenaquinol 8 + Fumarate -> 2-Demethylmenaquinone 8 + Succinate  (cytosol)

13. succinate dehydrogenase (irreversible) (SUCDi)
   Ubiquinone-8 + Succinate -> Fumarate + Ubiquinol-8  (cytosol)

14. fumarate reductase (FRD7)
   Fumarate + Ubiquinol-8 -> Ubiquinone-8 + Succinate  (cytosol)

15. Succinate--CoA ligase (GDP forming) (SUCOAS1c)
   CoA + GTP + Succinate <-> GDP + phosphate + Succinyl-CoA  (cytosol)

16. Fumarase (FUM), EC 4.2.1.2
   Fumarate + H2O <-> (S)-malate(2-)  (cytosol)
   Genes: 657319.3.peg.2250 or 657319.3.peg.413